AGORA2 Salmonella enterica subsp enterica serovar Agona str 17 H 06: Heme synthesis
Organism: Salmonella enterica subsp enterica serovar Agona str 17 H 06
9 reactions and 11 genes.

- Fe2+ + Protoporphyrin -> 2 H+ + Protoheme in the cytosol. Ferrochelatase, Cytosol, encoded by SA17_RS18000.
- Farnesyl diphosphate + H2O + Protoheme -> Heme O + Diphosphate in the cytosol. Heme O synthase (EC 2.5.1.-), encoded by SA17_RS18240.
- L-Glutamate 1-semialdehyde <-> 5-Amino-4-oxopentanoate in the cytosol. glutamate-1-semialdehyde aminotransferase (EC 5.4.3.8), encoded by SA17_RS26090.
- 2 5-Amino-4-oxopentanoate -> 2 H2O + H+ + Porphobilinogen in the cytosol. Porphobilinogen Synthase (EC 4.2.1.24), encoded by SA17_RS18560.
- H2O + 4 Porphobilinogen -> Hydroxymethylbilane + 4 Ammonium in the cytosol. Hydroxymethylbilane Synthase (EC 2.5.1.61, 4.3.1.8), encoded by SA17_RS25545.
- Hydroxymethylbilane -> H2O + Uroporphyrinogen III in the cytosol. Uroporphyrinogen-Iii Synthase (EC 4.2.1.75), encoded by (WP_000025495.1 or SA17_RS25540) or (SA17_RS18570 or WP_000107078.1).
- 4 H+ + Uroporphyrinogen III -> 4 CO2 + Coproporphyrinogen III in the cytosol. Uroporphyrinogen Decarboxylase (Uroporphyrinogen Iii) (EC 4.1.1.37), encoded by SA17_RS28475.
- Coproporphyrinogen III + 2 H+ + O2 -> 2 CO2 + 2 H2O + Protoporphyrinogen IX in the cytosol. Coproporphyrinogen Oxidase (O2 Required) (EC 1.3.3.3), encoded by SA17_RS13190.
- UroporphyrinogenI + 4 H+ -> 4 CO2 + Coproporphyrinogen I in the cytosol. uroporphyrinogen decarboxylase (uroporphyrinogen I) (EC 4.1.1.37), encoded by SA17_RS28475.

Genes: SA17_RS13190, SA17_RS18000, SA17_RS26090, SA17_RS18240, SA17_RS25545, SA17_RS18560, WP_000025495.1, SA17_RS25540, SA17_RS18570, WP_000107078.1, SA17_RS28475